1122125.13 (emmamglass/ProbioticsAndWomensHealth): Folate biosynthesis
Organism: Inquilinus limosus DSM 16000
18 reactions and 23 genes.
The model file names no subsystems; reactions are grouped by the subsystem or pathway that their identifiers have in BiGG, VMH, KEGG or MetaCyc, so a group may be only a fragment of its pathway.
The model names genes by KEGG entries, such as lne:FZC33_13820. These are probably homologs, not this organism's own genes.

1. 7-carboxy-7-carbaguanine:ammonia ligase (ADP-forming), EC 6.3.4.20
   2-amino-4-oxo-4,7-dihydro-3H-pyrrolo[2,3-d]pyrimidine-5-carboxylate + ATP + NH3 → 7-Cyano-7-deazaguanine + H2O + ADP + Phosphate + H+  (cytosol)
   Genes: lne:FZC33_13820 or obg:Verru16b_03201

2. Molybdenum Cofactor Biosynthesis Protein 1, EC 4.1.99.18
   H2O + GTP → 8-amino-2,12,12-trihydroxy-4,4a,5a,6,9,10,11,11a,12,12a-decahydro-[1,3,2]dioxaphosphinino[4',5':5,6]pyrano[3,2-g]pteridine 2-oxide + PPi + H+  (cytosol)
   Genes: svc:STVA_22100 or aho:Ahos_1276

3. Aminodeoxychorismate Synthase, EC 2.6.1.85
   L-Glutamine + Chorismate ⇌ ADC + L-Glutamate  (cytosol)
   Genes: ali:AZOLI_p10880 or hco:LOKO_02855

4. 7,8-dihydrofolate synthetase, EC 6.3.2.12, 6.3.2.17
   Dihydropteroate + ATP + L-Glutamate → Dihydrofolate + ADP + Phosphate + H+  (cytosol)
   Genes: abq:ABAZ39_00755

5. Tetrahydromethanopterin:Alpha-L-Glutamate Ligase (Adp-Forming), EC 6.3.2.33
   ATP + L-Glutamate + H4MPT → tetrahydrosarcinapterin + ADP + Phosphate + H+  (cytosol)
   Genes: aoz:HUE56_08915

6. Aminodeoxychorismate Lyase, EC 4.1.3.38
   ADC → Pyruvate + H+ + ABEE  (cytosol)
   Genes: aja:AJAP_16725

7. (2-amino-4-hydroxy-7,8-dihydropteridin-6-yl)methyl-diphosphate:4-aminobenzoate 2-amino-4-hydroxydihydropteridine-6-methenyltransferase, EC 2.5.1.15
   ABEE + 2-Amino-4-hydroxy-6-hydroxymethyl-7-8-dihydropteridinediphosphate → PPi + Dihydropteroate  (cytosol)
   Genes: ali:AZOLI_p50060

8. 2-Amino-4-hydroxy-6-hydroxymethyl-7,8-dihydropteridine:4-, EC 2.5.1.15
   ABEE + 6-hydroxymethyl dihydropterin ⇌ H2O + Dihydropteroate  (cytosol)
   Genes: ali:AZOLI_p50060

9. Gtp 8,9-Hydrolase, EC 3.5.4.16
   H2O + GTP → Formamidopyrimidine nucleoside triphosphate + H+  (cytosol)
   Genes: rce:RC1_2374

10. Formamidopyrimidine Nucleoside Triphosphate Amidohydrolase, EC 3.5.4.16
   H2O + Formamidopyrimidine nucleoside triphosphate ⇌ 2,5-Diaminopyrimidine nucleoside triphosphate + Formate + H+  (cytosol)
   Genes: rce:RC1_2374

11. 2,5-Diaminopyrimidine Nucleoside Triphosphate Mutase, EC 3.5.4.16
   2,5-Diaminopyrimidine nucleoside triphosphate ⇌ 2,5-Diamino-6-(5'-triphosphoryl-3',4'-trihydroxy-2'-oxopentyl)- amino-4-oxopyrimidine  (cytosol)
   Genes: rce:RC1_2374

12. 2-Amino-4-Hydroxy-6-(Erythro-1,2,3-Trihydroxypropyl) Dihydropteridine Triphosphate Hydrolase, EC 3.5.4.16
   2,5-Diamino-6-(5'-triphosphoryl-3',4'-trihydroxy-2'-oxopentyl)- amino-4-oxopyrimidine → H2O + 7,8-Dihydroneopterin 3'-triphosphate  (cytosol)
   Genes: rce:RC1_2374

13. 2-Amino-4-Hydroxy-6-(Erythro-1,2,3-Trihydroxypropyl) Dihydropteridine Triphosphate Phosphohydrolase (Alkaline Optimum), EC 3.1.3.1
   7,8-Dihydroneopterin 3'-triphosphate + 3 H2O → Dihydroneopterin + 3 Phosphate + 2 H+  (cytosol)
   Genes: bba:Bd3653 or pros:CHL67_08290 or dsl:Dacsa_0724 or pmo:Pmob_1448 or rhr:CKA34_18905

14. Dihydroneopterin Aldolase, EC 4.1.2.25
   Dihydroneopterin ⇌ Glycolaldehyde + 6-hydroxymethyl dihydropterin  (cytosol)
   Genes: shum:STHU_28800

15. 2-amino-4-hydroxy-6-hydroxymethyldihydropteridine diphosphokinase, EC 2.7.6.3
   6-hydroxymethyl dihydropterin + ATP ⇌ 2-Amino-4-hydroxy-6-hydroxymethyl-7-8-dihydropteridinediphosphate + AMP + 2 H+  (cytosol)
   Genes: mgry:MSR1_17520 or glj:GKIL_3835

16. Dihydroneopterin triphosphate pyrophosphatase, EC 3.6.1.-, 3.6.1.67
   H2O + 7,8-Dihydroneopterin 3'-triphosphate → Dihydroneopterin phosphate + PPi + H+  (cytosol)
   Genes: eah:FA04_03255 or pge:LG71_14450

17. 2-Amino-4-Hydroxy-6-(Erythro-1,2,3-Trihydroxypropyl) Dihydropteridine Triphosphate Lyase, EC 4.2.3.12
   7,8-Dihydroneopterin 3'-triphosphate ⇌ Triphosphate + 6-Pyruvoyltetrahydropterin  (cytosol)
   Genes: tni:TVNIR_1794 or lne:FZC33_18585

18. 7,8-Dihydroneopterin 3'-Triphosphate Acetaldehyde-Lyase (6-Carboxy-5,6,7,8-Tetrahydropterin And Triphosphate-Forming), EC 4.1.2.50
   H2O + 7,8-Dihydroneopterin 3'-triphosphate ⇌ 2-amino-4-oxo-3,4,5,6,7,8-hexahydropteridine-6-carboxylate + H+ + Acetaldehyde + Triphosphate  (cytosol)
   Genes: tni:TVNIR_1794 or lne:FZC33_18585